One subsystem of AGORA2 Salmonella enterica subsp enterica serovar Agona str 43 E 09, a genome-scale metabolic model of Salmonella enterica subsp enterica serovar Agona str 43 E 09, version 2.01: 30 reactions and 32 genes.

1. 3-deoxy-D-manno-octulosonic-acid 8-phosphate synthease, reversible, EC 2.5.1.55
   D-Arabinose 5-phosphate + H2O + Phosphoenolpyruvate ⇌ 3-Deoxy-D-manno-octulosonate 8-phosphate + phosphate  (cytosol)
   Genes: SA43_RS18325

2. 3-deoxy-manno-octulosonate-8-phosphatase, EC 3.1.3.45
   H2O + 3-Deoxy-D-manno-octulosonate 8-phosphate → 3-Deoxy-D-manno-2-octulosonate + phosphate  (cytosol)
   Genes: SA43_RS15685

3. 3-deoxy-manno-octulosonate cytidylyltransferase, EC 2.7.7.38
   CTP + 3-Deoxy-D-manno-2-octulosonate → CMP-3-deoxy-D-manno-octulosonate + Diphosphate  (cytosol)
   Genes: (WP_000011576.1 or SA43_RS19795) or (WP_000922422.1 or SA43_RS27140)

4. 3-deoxy-D-manno-octulosonic acid transferase, EC 2.4.99.13
   CMP-3-deoxy-D-manno-octulosonate + KDO-lipid IV(A) ⇌ CMP + H+ + KDO(2)-lipid IV(A)  (cytosol)

5. Endotoxin Synthesis (lauroyl transferase), EC 2.3.1.-
   Dodecanoyl-ACP (n-C12:0ACP) + KDO(2)-lipid IV(A) → acyl carrier protein + KDO(2)-lipid IV(A) with laurate  (cytosol)
   Genes: SA43_RS17800 or SA43_RS21430 or SA43_RS07685 or WP_000163972.1

6. Endotoxin Synthesis (myristoyl transferase), EC 2.3.1.-
   KDO(2)-lipid IV(A) with laurate + Myristoyl-ACP (n-C14:0ACP) → acyl carrier protein + KDO(2)-lipid (A)  (cytosol)
   Genes: WP_000448398.1

7. heptosyltransferase I (LPS core synthesis), EC 2.4.1.-
   ADP-L-glycero-D-manno-heptose + KDO(2)-lipid (A) → ADP + H+ + heptosyl-kdo2-lipidA  (cytosol)
   Genes: SA43_RS14190

8. heptosyltransferase II (LPS core synthesis), EC 2.4.1.-
   ADP-L-glycero-D-manno-heptose + heptosyl-kdo2-lipidA → ADP + H+ + heptosyl-heptosyl-kdo2-lipidA  (cytosol)
   Genes: SA43_RS14195

9. LPS heptose kinase I (LPS core synthesis), EC 2.7.1.166
   ATP + heptosyl-heptosyl-kdo2-lipidA → ADP + H+ + phospho-heptosyl-heptosyl-kdo2-lipidA  (cytosol)
   Genes: SA43_RS14150

10. heptosyltransferase III (LPS core synthesis), EC 2.4.1.-
   ADP-L-glycero-D-manno-heptose + phospho-heptosyl-heptosyl-kdo2-lipidA → ADP + H+ + heptosyl-phospho-heptosyl-heptosyl-kdo2-lipidA  (cytosol)
   Genes: SA43_RS14140

11. LPS heptose kinase II (LPS core synthesis), EC 2.7.1.167
   ATP + heptosyl-phospho-heptosyl-heptosyl-kdo2-lipidA → ADP + H+ + phospho-heptosyl-phospho-heptosyl-heptosyl-kdo2-lipidA  (cytosol)
   Genes: SA43_RS14170

12. 3-deoxy-D-manno-octulosonic acid transferase III (LPS core biosynthesis), EC 2.4.99.12
   CMP-3-deoxy-D-manno-octulosonate + phospho-heptosyl-phospho-heptosyl-heptosyl-kdo2-lipidA → CMP + H+ + kdo-phospho-heptosyl-phospho-heptosyl-heptosyl-kdo2-lipidA  (cytosol)
   Genes: SA43_RS14175

13. rhamnosyltransferase I (LPS core biosynthesis), EC 2.4.1.-
   dTDP-L-rhamnose + kdo-phospho-heptosyl-phospho-heptosyl-heptosyl-kdo2-lipidA → dTDP + H+ + inner core oligosaccharide lipid A (E coli)  (cytosol)

14. glucosyltransferase I (LPS core synthesis), EC 2.4.1.-
   inner core oligosaccharide lipid A (E coli) + UDPglucose → glucosyl-inner core oligosaccharide lipid A + H+ + UDP  (cytosol)
   Genes: SA43_RS14145

15. galactosyltransferase I (LPS core synthesis), EC 2.4.1.-
   glucosyl-inner core oligosaccharide lipid A + UDPglucose → galactosyl-glucosyl-inner core oligosaccharide lipid A + H+ + UDP  (cytosol)
   Genes: SA43_RS14155

16. glucosyltransferase II (LPS core synthesis), EC 2.4.1.-
   galactosyl-glucosyl-inner core oligosaccharide lipid A + UDPglucose → glucosyl-galactosyl-glucosyl-inner core oligosaccharide lipid A + H+ + UDP  (cytosol)

17. glucosyltransferase III (LPS core synthesis), EC 2.4.1.-
   glucosyl-galactosyl-glucosyl-inner core oligosaccharide lipid A + UDPglucose → glucosyl-glucosyl-galactosyl-glucosyl-inner core oligosaccharide lipid A + H+ + UDP  (cytosol)

18. heptosyltransferase IV (LPS core synthesis), EC 2.4.1.56
   ADP-L-glycero-D-manno-heptose + glucosyl-glucosyl-galactosyl-glucosyl-inner core oligosaccharide lipid A → ADP + core oligosaccharide lipid A + H+  (cytosol)
   Genes: SA43_RS14180

19. 3-deoxy-D-manno-octulosonic acid transferase, EC 2.4.99.12
   CMP-3-deoxy-D-manno-octulosonate + 2,3,23-Tetrakis(beta-hydroxymyristoyl)-D-glucosaminyl-1,6-beta-D-glucosamine 1,4-bisphosphate → CMP + H+ + KDO-lipid IV(A)  (cytosol)

20. sedoheptulose 7-phosphate isomerase (reversible), EC 5.3.1.-
   Sedoheptulose 7-phosphate ⇌ D-Glycero-D-manno-heptose 7-phosphate  (cytosol)

21. D-glycero-D-manno-heptose 7-phosphate kinase, EC 2.7.1.167, 2.7.7.70
   ATP + D-Glycero-D-manno-heptose 7-phosphate → ADP + D-Glycero-D-manno-heptose 1,7-bisphosphate + H+  (cytosol)

22. D-glycero-D-manno-heptose 1,7-bisphosphate phosphatase, EC 3.1.3.82, 3.1.3.83
   D-Glycero-D-manno-heptose 1,7-bisphosphate + H2O → D-Glycero-D-manno-heptose 1-phosphate + phosphate  (cytosol)
   Genes: SA43_RS27015 or WP_000830109.1

23. D-glycero-D-manno-hepose 1-phosphate adenyltransferase, EC 2.7.1.167, 2.7.7.70
   ATP + D-Glycero-D-manno-heptose 1-phosphate + H+ → ADP-D-glycero-D-manno-heptose + Diphosphate  (cytosol)

24. ADP-D-glycero-D-manno-heptose epimerase, EC 5.1.3.20
   ADP-D-glycero-D-manno-heptose → ADP-L-glycero-D-manno-heptose  (cytosol)
   Genes: SA43_RS14200

25. dTDP-4-dehydrorhamnose reductase, reversible, EC 1.1.1.133
   dTDP-4-dehydro-6-deoxy-L-mannose(2-) + H+ + NADPH ⇌ dTDP-L-rhamnose + NADP+  (cytosol)
   Genes: SA43_RS22240 or SA43_RS22240

26. UDP-3-O-acetylglucosamine deacetylase, EC 3.5.1.108
   H2O + UDP-3-O-(3-hydroxytetradecanoyl)-N-acetylglucosamine → Acetate + UDP-3-O-(3-hydroxytetradecanoyl)-D-glucosamine  (cytosol)
   Genes: WP_000595487.1 or SA43_RS12005

27. UDP-3-O-(3-hydroxymyristoyl)glucosamine acyltransferase, EC 2.3.1.191
   (R)-3-Hydroxytetradecanoyl-[acyl-carrier protein] + UDP-3-O-(3-hydroxytetradecanoyl)-D-glucosamine → acyl carrier protein + H+ + UDP-2,3-bis(3-hydroxytetradecanoyl)glucosamine  (cytosol)
   Genes: SA43_RS27120

28. Lipid A disaccaride synthase, EC 2.4.1.182
   2,3-Bis(3-hydroxytetradecanoyl)-beta-D-glucosaminyl 1-phosphate + UDP-2,3-bis(3-hydroxytetradecanoyl)glucosamine → H+ + Lipid A Disaccharide + UDP  (cytosol)
   Genes: WP_000741214.1 or SA43_RS27105

29. Tetraacyldisaccharide 4kinase, EC 2.7.1.130
   ATP + Lipid A Disaccharide → ADP + H+ + 2,3,23-Tetrakis(beta-hydroxymyristoyl)-D-glucosaminyl-1,6-beta-D-glucosamine 1,4-bisphosphate  (cytosol)
   Genes: WP_000561696.1 or SA43_RS19780

30. UDP-sugar hydrolase, EC 3.6.1.45
   H2O + UDP-2,3-bis(3-hydroxytetradecanoyl)glucosamine → 2 H+ + 2,3-Bis(3-hydroxytetradecanoyl)-beta-D-glucosaminyl 1-phosphate + UMP  (cytosol)
   Genes: SA43_RS09145

Subsystem: Lipopolysaccharide biosynthesis